Pantothenate and CoA biosynthesis in Liquorilactobacillus cacaonum DSM 21116
Subsystem of Lactobacillus cacaonum DSM 21116 (Tjmoutinho/Lactobacillus), a genome-scale metabolic model of Liquorilactobacillus cacaonum DSM 21116. It holds 13 reactions and 8 genes.
The model file names no subsystems; reactions are grouped by the subsystem or pathway that their identifiers have in BiGG, VMH, KEGG or MetaCyc, so a group may be only a fragment of its pathway.

1. ATP:pantothenate 4'-phosphotransferase, EC 2.7.1.33
   ATP + PAN ⇌ ADP + H+ + 4-phosphopantothenate  (cytosol)
   Genes: 1423729_._3_._peg_._1808 or 1423729_._3_._peg_._1808

2. (R)-4'-Phosphopantothenate:L-cysteine ligase, EC 6.3.2.5
   CTP + L-Cysteine + 4-phosphopantothenate → PPi + CMP + 2 H+ + (R)-4'-Phosphopantothenoyl-L-cysteine  (cytosol)
   Genes: 1423729_._3_._peg_._688

3. ATP:pantothenate 4'-phosphotransferase, EC 2.7.1.33
   ATP + N-Pantothenoylcysteine ⇌ ADP + H+ + (R)-4'-Phosphopantothenoyl-L-cysteine  (cytosol)
   Genes: 1423729_._3_._peg_._1808

4. N-[(R)-4'-Phosphopantothenoyl]-L-cysteine carboxy-lyase, EC 4.1.1.36
   H+ + (R)-4'-Phosphopantothenoyl-L-cysteine → CO2 + Phosphopantetheine  (cytosol)
   Genes: 1423729_._3_._peg_._688 and 1423729_._3_._peg_._688

5. ATP:pantetheine-4'-phosphate adenylyltransferase, EC 2.7.7.3
   ATP + Phosphopantetheine ⇌ PPi + Dephospho-CoA  (cytosol)
   Genes: 1423729_._3_._peg_._759

6. ATP:dephospho-CoA 3'-phosphotransferase, EC 2.7.1.24
   ATP + Dephospho-CoA → ADP + CoA + H+  (cytosol)
   Genes: 1423729_._3_._peg_._607

7. ATP:pantothenate 4'-phosphotransferase, EC 2.7.1.33, 2.7.1.34
   ATP + Pantetheine ⇌ ADP + H+ + Phosphopantetheine  (cytosol)
   Genes: 1423729_._3_._peg_._1808

8. (R)-4'-Phosphopantothenate:L-cysteine ligase, EC 6.3.2.5, 6.3.2.51
   ATP + L-Cysteine + 4-phosphopantothenate → PPi + AMP + 2 H+ + (R)-4'-Phosphopantothenoyl-L-cysteine  (cytosol)
   Genes: 1423729_._3_._peg_._688

9. (R)-Pantoate:NADP+ 2-oxidoreductase, EC 1.1.1.169
   NADP + Pantoate ⇌ NADPH + H+ + 2-Dehydropantoate  (cytosol)
   Genes: (1423729_._3_._peg_._1743 or 1423729_._3_._peg_._1745) or (1423729_._3_._peg_._1743 or 1423729_._3_._peg_._1745)

10. 5,10-Methylenetetrahydrofolate:3-methyl-2-oxobutanoate hydroxymethyltransferase, EC 2.1.2.11
   H2O + 3-Methyl-2-oxobutanoate + 5-10-Methylenetetrahydrofolate ⇌ Tetrahydrofolate + 2-Dehydropantoate  (cytosol)
   Genes: 1423729_._3_._peg_._1243

11. 2,3-Dihydroxy-3-methylbutanoate:NADP+ oxidoreductase (isomerizing), EC 1.1.1.86
   NADPH + H+ + ALCTT → NADP + 2,3-Dihydroxy-isovalerate  (cytosol)

12. 2,3-Dihydroxy-3-methylbutanoate hydro-lyase, EC 4.2.1.9
   2,3-Dihydroxy-isovalerate → H2O + 3-Methyl-2-oxobutanoate  (cytosol)
   Genes: 1423729_._3_._peg_._842

13. CoA:apo-[acyl-carrier-protein] pantetheinephosphotransferase, EC 2.7.8.-, 2.7.8.7
   CoA + apo-ACP → Adenosine 3-5-bisphosphate + ACP  (cytosol)

Genes: 1423729_._3_._peg_._688, 1423729_._3_._peg_._842, 1423729_._3_._peg_._607, 1423729_._3_._peg_._759, 1423729_._3_._peg_._1808, 1423729_._3_._peg_._1743, 1423729_._3_._peg_._1745, 1423729_._3_._peg_._1243